Lactobacillus plantarum strain O2T60C (Tjmoutinho/Lactobacillus): Phenylalanine, tyrosine and tryptophan biosynthesis
Organism: Lactiplantibacillus plantarum
16 reactions and 15 genes.
The model file names no subsystems; reactions are grouped by the subsystem or pathway that their identifiers have in BiGG, VMH, KEGG or MetaCyc, so a group may be only a fragment of its pathway.

1. ATP:shikimate 3-phosphotransferase (rxn01739_c), EC 2.7.1.71
   ATP + Shikimate ⇌ ADP + H+ + 3-phosphoshikimate  (cytosol)
   Genes: 1590_._479_._peg_._2350

2. Phosphoenolpyruvate:3-phosphoshikimate 5-O-(1-carboxyvinyl)-transferase (rxn02476_c), EC 2.5.1.19
   Phosphoenolpyruvate + 3-phosphoshikimate → Phosphate + 5-O--1-Carboxyvinyl-3-phosphoshikimate  (cytosol)

3. 5-O-(1-Carboxyvinyl)-3-phosphoshikimate phosphate-lyase (chorismate-forming) (rxn01255_c), EC 4.2.3.5
   5-O--1-Carboxyvinyl-3-phosphoshikimate → Phosphate + Chorismate  (cytosol)
   Genes: 1590_._479_._peg_._2354

4. Chorismate pyruvate-lyase (amino-accepting) (rxn00727_c), EC 4.1.3.27
   L-Glutamine + Chorismate → Pyruvate + L-Glutamate + H+ + Anthranilate  (cytosol)
   Genes: 1590_._479_._peg_._1735

5. N-(5-Phospho-D-ribosyl)anthranilate:pyrophosphate phosphoribosyl-transferase (rxn00791_c), EC 2.4.2.18
   Anthranilate + PRPP → PPi + H+ + N-5-phosphoribosyl-anthranilate  (cytosol)
   Genes: 1590_._479_._peg_._1737

6. N-(5-Phospho-beta-D-ribosyl)anthranilate ketol-isomerase (rxn02508_c), EC 5.3.1.24
   N-5-phosphoribosyl-anthranilate ⇌ 1-(2-carboxyphenylamino)-1-deoxyribulose 5-phosphate  (cytosol)
   Genes: 1590_._479_._peg_._1739

7. 1-(2-Carboxyphenylamino)-1-deoxy-D-ribulose-5-phosphate carboxy-lyase(cyclizing) (rxn02507_c), EC 4.1.1.48
   H+ + 1-(2-carboxyphenylamino)-1-deoxyribulose 5-phosphate → H2O + CO2 + Indoleglycerol phosphate  (cytosol)
   Genes: 1590_._479_._peg_._1738

8. (1S,2R)-1-C-(indol-3-yl)glycerol 3-phosphate D-glyceraldehyde-3-phosphate-lyase (rxn01682_c), EC 4.1.2.8, 4.2.1.20
   Indoleglycerol phosphate ⇌ Glyceraldehyde3-phosphate + indol  (cytosol)
   Genes: 1590_._479_._peg_._1740 and 1590_._479_._peg_._1741

9. L-serine hydro-lyase (adding indole; L-tryptophan-forming) (rxn00474_c), EC 4.2.1.122, 4.2.1.20
   L-Serine + indol → H2O + L-Tryptophan  (cytosol)
   Genes: 1590_._479_._peg_._1740 and 1590_._479_._peg_._1741

10. chorismate pyruvate-lyase (amino-accepting; anthranilate-forming) (rxn00726_c), EC 4.1.3.27
   NH3 + Chorismate → H2O + Pyruvate + H+ + Anthranilate  (cytosol)
   Genes: 1590_._479_._peg_._1735

11. Prephenate:NAD+ oxidoreductase(decarboxylating) (rxn01268_c), EC 1.3.1.12
   NAD + Prephenate → NADH + CO2 + p-hydroxyphenylpyruvate  (cytosol)
   Genes: 1590_._479_._peg_._2351

12. Prephenate:NADP+ oxidoreductase(decarboxylating) (rxn01269_c), EC 1.3.1.13
   NADP + Prephenate → NADPH + CO2 + p-hydroxyphenylpyruvate  (cytosol)
   Genes: 1590_._479_._peg_._2351

13. Shikimate:NADP+ 3-oxidoreductase (rxn01740_c), EC 1.1.1.25, 1.1.1.282
   NADP + Shikimate ⇌ NADPH + H+ + 3-Dehydroshikimate  (cytosol)
   Genes: 1590_._479_._peg_._350 or 1590_._479_._peg_._353 or 1590_._479_._peg_._354

14. Phosphoenolpyruvate:D-erythrose-4-phosphate C-(1-carboxyvinyl)transferase (phosphate hydrolysing, 2-carboxy-2-oxoethyl-forming) (rxn01332_c), EC 2.5.1.54, 4.1.2.15
   H2O + Phosphoenolpyruvate + D-Erythrose4-phosphate → Phosphate + DAHP  (cytosol)
   Genes: 1590_._479_._peg_._2191

15. 2-Dehydro-3-deoxy-D-arabino-heptonate 7-phosphate phosphate-lyase (cyclyzing) (rxn02212_c), EC 4.2.3.4
   DAHP → Phosphate + 5-Dehydroquinate  (cytosol)
   Genes: 1590_._479_._peg_._2192

16. 3-Dehydroquinate hydro-lyase (rxn02213_c), EC 4.2.1.10
   5-Dehydroquinate → H2O + 3-Dehydroshikimate  (cytosol)
   Genes: 1590_._479_._peg_._349